One subsystem of Path2Models BMID000000140211, a genome-scale metabolic model of Pelagibacter sp. (strain IMCC9063): 18 reactions and 18 genes.
The model assigns no subsystems; reactions are grouped by the KEGG pathway of their KEGG reaction, so a group may be only a fragment of its pathway. Arrows are two-way because the pipeline did not curate directions.

1. Acetyl-CoA:acetyl-CoA C-acetyltransferase, EC 2.3.1.16, 2.3.1.9
   CoA + acetoacetyl-CoA(4-) <-> 2 acetyl-CoA(4-)  (intracellular)
   Genes: SAR11G3_00889

2. malonyl-CoA carboxy-lyase (acetyl-CoA-forming), EC 4.1.1.9
   H(+) + malonyl-CoA(5-) <-> CO(2) + acetyl-CoA(4-)  (intracellular)
   Genes: SAR11G3_00882

3. 3-Oxopropanoate:NAD+ oxidoreductase (decarboxylating, CoA-acetylating), EC 1.2.1.-, 1.2.1.18, 1.2.1.27
   CoA + 3-oxopropanoate + NAD(+) <-> NADH(2-) + CO(2) + acetyl-CoA(4-)  (intracellular)
   Genes: SAR11G3_00476 or MetaCyc_GHAA_485_MONOMER

4. 3-Oxopropanoate:NADP+ oxidoreductase (decarboxylating, CoA-acetylating), EC 1.2.1.-, 1.2.1.18
   CO(2) + acetyl-CoA(4-) + NADPH <-> CoA + 3-oxopropanoate + NADP(+)  (intracellular)
   Genes: SAR11G3_00476

5. L-Alanine:3-oxopropanoate aminotransferase, EC 2.6.1.18
   3-oxopropanoate + L-alanine zwitterion <-> beta-alanine zwitterion + pyruvate  (intracellular)
   Genes: SAR11G3_00289 or MetaCyc_GHAA_297_MONOMER

6. beta-alanine:2-oxoglutarate aminotransferase, EC 2.6.1.19, 2.6.1.55
   3-oxopropanoate + L-glutamate <-> beta-alanine zwitterion + 2-oxoglutarate  (intracellular)
   Genes: SAR11G3_00289

7. (2S,3R)-3-hydroxybutane-1,2,3-tricarboxylate pyruvate-lyase (succinate-forming), EC 4.1.3.30
   pyruvate + succinate(2-) <-> (2S,3R)-3-hydroxybutane-1,2,3-tricarboxylate  (intracellular)
   Genes: SAR11G3_01276 or MetaCyc_GHAA_1310_MONOMER

8. (2S,3R)-3-Hydroxybutane-1,2,3-tricarboxylate hydro-lyase, EC 4.2.1.99
   (2S,3R)-3-hydroxybutane-1,2,3-tricarboxylate <-> (Z)-but-2-ene-1,2,3-tricarboxylate + H2O  (intracellular)
   Genes: MetaCyc_GHAA_832_MONOMER

9. 2-Hydroxybutane-1,2,3-tricarboxylate hydro-lyase, EC 4.2.1.79
   (2R,3S)-2-methylcitrate <-> (Z)-but-2-ene-1,2,3-tricarboxylate + H2O  (intracellular)
   Genes: SAR11G3_00821

10. 3-oxopropanoate:NADP+ oxidoreductase (CoA-malonylating), EC 1.2.1.-, 1.2.1.18, 1.2.1.75
   H(+) + malonyl-CoA(5-) + NADPH <-> CoA + 3-oxopropanoate + NADP(+)  (intracellular)
   Genes: SAR11G3_00476

11. Acetyl-CoA:carbon-dioxide ligase (ADP-forming), EC 6.4.1.2
   H(+) + malonyl-CoA(5-) + ADP + phosphate <-> acetyl-CoA(4-) + ATP + bicarbonate  (intracellular)
   Genes: SAR11G3_00151 or SAR11G3_00585 or SAR11G3_00954 or SAR11G3_00955

12. (S)-Methylmalonate semialdehyde:NAD+ oxidoreductase (CoA-propanoylating), EC 1.2.1.27
   CoA + NAD(+) + (S)-methylmalonate semialdehyde <-> NADH(2-) + CO(2) + propionyl-CoA(4-)  (intracellular)
   Genes: SAR11G3_00476

13. 3-Oxopropanoate:NAD+ oxidoreductase (decarboxylating, CoA-acetylating), EC 1.2.1.18
   H(+) + NADH(2-) + (R)-methylmalonyl-CoA(5-) <-> CoA + NAD(+) + (S)-methylmalonate semialdehyde  (intracellular)
   Genes: SAR11G3_00476

14. Propane-1,3-diol:NAD+ 1-oxidoreductase, EC 1.1.1.1, 1.1.1.202
   H(+) + NADH(2-) + propanal <-> propan-1-ol + NAD(+)  (intracellular)

15. Propionyladenylate:CoA propionyltransferase, EC 6.2.1.1, 6.2.1.17
   H(+) + AMP + propionyl-CoA(4-) <-> CoA + propanoyl-AMP(1-)  (intracellular)
   Genes: SAR11G3_00892 or SAR11G3_00377

16. ATP:propanoate adenylyltransferase, EC 2.8.3.1, 6.2.1.1, 6.2.1.17
   H(+) + ATP + propionate <-> diphosphate(3-) + propanoyl-AMP(1-)  (intracellular)
   Genes: SAR11G3_00892 or SAR11G3_00377

17. Succinate:CoA ligase (ADP-forming), EC 6.2.1.4, 6.2.1.5
   ADP + phosphate + succinyl-CoA(5-) <-> CoA + succinate(2-) + ATP  (intracellular)
   Genes: SAR11G3_00478 or SAR11G3_00479

18. Succinate:CoA ligase (GDP-forming), EC 6.2.1.4
   H(+) + CoA + succinate(2-) + GTP <-> GDP(2-) + phosphate + succinyl-CoA(5-)  (intracellular)
   Genes: SAR11G3_00478 or SAR11G3_00479

Genes: SAR11G3_00478, SAR11G3_00479, SAR11G3_00889, SAR11G3_00476, SAR11G3_00882, MetaCyc_GHAA_485_MONOMER, SAR11G3_00289, MetaCyc_GHAA_297_MONOMER, SAR11G3_00151, SAR11G3_00585, SAR11G3_00954, SAR11G3_00955, SAR11G3_00821, SAR11G3_00892, SAR11G3_00377, SAR11G3_01276, MetaCyc_GHAA_1310_MONOMER, MetaCyc_GHAA_832_MONOMER

Subsystem: Propanoate metabolism